One subsystem of Path2Models BMID000000141197, a genome-scale metabolic model of Asticcacaulis excentricus (strain ATCC 15261 / DSM 4724 / VKM B-1370 / CB 48): 1 reaction and 1 gene.
The model assigns no subsystems; reactions are grouped by the KEGG pathway of their KEGG reaction, so a group may be only a fragment of its pathway. Arrows are two-way because the pipeline did not curate directions.

1. sedoheptulose-7-phosphate:D-glyceraldehyde-3-phosphate glycolaldehydetransferase, EC 2.2.1.-, 2.2.1.1
   sedoheptulose 7-phosphate(2-) + 1-deoxy-1-imino-D-erythrose 4-phosphate <=> 3-amino-3-deoxy-D-fructose 6-phosphate + D-ribose 5-phosphate  (intracellular)
   Genes: Astex_1644
   KEGG R06590

Subsystem: Biosynthesis of ansamycins